Cardiolipin Biosynthesis CL(22:6(4Z,7Z,10Z,13Z,16Z,19Z)/18:0/22:5(4Z,7Z,10Z,13Z,16Z)/16:1(9Z)) (SMP0696386)

Organism: Rattus norvegicus
Category: Metabolite Pathway / Metabolic

Description:
Cardiolipin (CL) is an important component of the inner mitochondrial membrane where it constitutes about 20% of the total lipid composition. It is essential for the optimal function of numerous enzymes that are involved in mitochondrial energy metabolism (Wikipedia). Cardiolipin biosynthesis occurs mainly in the mitochondria, but there also exists an alternative synthesis route for CDP-diacylglycerol that takes place in the endoplasmic reticulum. This second route may supplement this pathway. All membrane-localized enzymes are coloured dark green in the image. First, dihydroxyacetone phosphate (or glycerone phosphate) from glycolysis is used by the cytosolic enzyme glycerol-3-phosphate dehydrogenase [NAD(+)] to synthesize sn-glycerol 3-phosphate. Second, the mitochondrial outer membrane enzyme glycerol-3-phosphate acyltransferase esterifies an acyl-group to the sn-1 position of sn-glycerol 3-phosphate to form 1-acyl-sn-glycerol 3-phosphate (lysophosphatidic acid or LPA). Third, the enzyme 1-acyl-sn-glycerol-3-phosphate acyltransferase converts LPA into phosphatidic acid (PA or 1,2-diacyl-sn-glycerol 3-phosphate) by esterifying an acyl-group to the sn-2 position of the glycerol backbone. PA is then transferred to the inner mitochondrial membrane to continue cardiolipin synthesis. Fourth, magnesium-dependent phosphatidate cytidylyltransferase catalyzes the conversion of PA into CDP-diacylglycerol. Fifth, CDP-diacylglycerol--glycerol-3-phosphate 3-phosphatidyltransferase synthesizes phosphatidylglycerophosphate (PGP). Sixth, phosphatidylglycerophosphatase and protein-tyrosine phosphatase dephosphorylates PGP to form phosphatidylglycerol (PG). Last, cardiolipin synthase catalyzes the synthesis of cardiolipin by transferring a phosphatidyl group from a second CDP-diacylglycerol to PG. It requires a divalent metal cation cofactor.

References:
PMID 15057822, PMID 22673903, PMID 15489334, PMID 15632090